Nicotinate and nicotinamide metabolism in an organism or community that the file does not name
Subsystem of SRR9274674.asm1 (Gibbons-Lab/2021_microbiome_course_data), a genome-scale metabolic model of an organism or community that the file does not name. It holds 3 reactions and 2 genes.
The model file names no subsystems; reactions are grouped by the subsystem or pathway that their identifiers have in BiGG, VMH, KEGG or MetaCyc, so a group may be only a fragment of its pathway.

reaction | equation | compartment | EC | gene rule | PMID
ASPO2: L-aspartate oxidase | L-Aspartate + NAD+ => 2 H+ + Iminoaspartate + NADH | cytosol | 1.4.1.21 | k141_397_20 | -
ASPO2y: L-aspartate oxidase | L-Aspartate + NADP+ => 2 H+ + Iminoaspartate + NADPH | cytosol | 1.4.1.21 | k141_397_20 | -
NAPRT: NAPRTase (rev) | H+ + Nicotinate + 5-Phospho-alpha-D-ribose 1-diphosphate <=> Nicotinate D-ribonucleotide + Diphosphate | cytosol | 2.4.2.11 | k141_331_113 | -